AGORA2 Escherichia coli p0305293 15: genome-scale metabolic model of Escherichia coli p0305293 15 (version 2.01)
AGORA2 reconstructs the metabolism of human-associated microbes: drafts from KBase/ModelSEED refined with the DEMETER pipeline (Heinken et al. 2023, PMID 36658342).

The model has 3208 reactions, 2623 metabolites and 922 genes. Metabolites by compartment: cytosol 1513, extracellular space 555, periplasm 555.

Subsystems (reactions, genes):
- Transport, periplasmatic: 1143, 0
- Exchange/demand reaction: 577, 105
- Glycerophospholipid metabolism: 190, 28
- Drug metabolism: 185, 4
- Fatty acid synthesis: 127, 10
- Nucleotide interconversion: 77, 47
- Cell wall biosynthesis: 46, 24
- Reactions with no subsystem: 38, 12
- Arginine and proline metabolism: 35, 30
- Glycolysis/gluconeogenesis: 33, 42
- Lipopolysaccharide biosynthesis: 30, 22
- Valine, leucine, and isoleucine metabolism: 29, 28
- Ubiquinone and other terpenoid-quinone biosynthesis: 28, 17
- Pentose phosphate pathway: 28, 22
- Phenylalanine metabolism: 27, 28
- Citric acid cycle: 25, 36
- Pyruvate metabolism: 24, 35
- Folate metabolism: 24, 19
- Pyrimidine synthesis: 23, 17
- Glycine, serine, alanine, and threonine metabolism: 22, 28
- Methionine and cysteine metabolism: 20, 21
- Vitamin B12 metabolism: 20, 11
- Starch and sucrose metabolism: 20, 14
- Peptide metabolism: 18, 8
- NAD metabolism: 18, 16
- Fructose and mannose metabolism: 18, 20
- Biotin metabolism: 17, 9
- Glyoxylate and dicarboxylate metabolism: 17, 25
- Tyrosine metabolism: 16, 16
- Pentose and glucuronate interconversions: 16, 15
- Terpenoid backbone biosynthesis: 16, 9
- Lysine metabolism: 15, 12
- Purine catabolism: 15, 16
- Thiamine metabolism: 14, 14
- Vitamin B2 metabolism: 14, 13
- Vitamin B6 metabolism: 13, 15
- Aminosugar metabolism: 13, 12
- Purine synthesis: 13, 12
- CoA synthesis: 12, 11
- Histidine metabolism: 12, 9
- Pyrimidine catabolism: 12, 7
- Propanoate metabolism: 11, 13
- Glutamate metabolism: 11, 18
- Tryptophan metabolism: 11, 10
- Galactose metabolism: 11, 11
- Fatty acid oxidation: 10, 7
- Alanine and aspartate metabolism: 10, 13
- Butanoate metabolism: 9, 8
- Heme synthesis: 9, 8
- Glutathione metabolism: 8, 13
- Sulfur metabolism: 8, 10
- Urea cycle: 7, 10
- Ascorbate and aldarate metabolism: 6, 4
- Nitrogen metabolism: 6, 3
- Unassigned: 5, 3
- Nucleotide salvage pathway: 4, 4
- Others: 4, 4
- Cholesterol metabolism: 4, 3
- Bile acid metabolism: 3, 0
- Tetrahydrobiopterin metabolism: 3, 2
- Plant polysaccharide degradation: 3, 1
- Inositol phosphate metabolism: 3, 1
- ROS detoxification: 3, 6
- Aminobenzoate degradation: 2, 2
- Beta-alanine metabolism: 2, 2
- Biosynthesis of siderophore group nonribosomal peptides: 2, 2
- Nucleotide sugar metabolism: 2, 6
- tRNA Charging: 2, 2
- Carbon fixation pathways in prokaryotes: 1, 2
- Benzoate degradation: 1, 0
- Transport, extracellular: 1, 0
- Heparan sulfate degradation: 1, 1
- Miscellaneous: 1, 2
- Squalene and cholesterol synthesis: 1, 1
- Oxidative phosphorylation: 1, 1
- Selenoamino acid metabolism: 1, 1
- Naphthalene degradation: 1, 1